AGORA2 Streptococcus pasteurianus 651 SPAS 0 477 18720: Terpenoid backbone biosynthesis
Organism: Streptococcus pasteurianus 651 SPAS 0 477 18720
8 reactions and 2 genes.

1. 1-deoxy-D-xylulose 5-phosphate synthase (DXPS), EC 4.1.3.37
   Glyceraldehyde 3-phosphate + H+ + Pyruvate => CO2 + 1-deoxy-D-xylulose 5-phosphate  (cytosol)
   Genes: ADI20_RS10240
   MetaNetX MNXR55306

2. 1-deoxy-D-xylulose reductoisomerase (DXPRIi), EC 1.1.1.267
   1-deoxy-D-xylulose 5-phosphate + H+ + NADPH => 2-C-methyl-D-erythritol 4-phosphate + NADP+  (cytosol)

3. 2-C-methyl-D-erythritol 4-phosphate cytidylyltransferase (MEPCT), EC 2.7.7.60
   2-C-methyl-D-erythritol 4-phosphate + CTP + H+ => 4-(cytidine 5-diphospho)-2-C-methyl-D-erythritol + Diphosphate  (cytosol)
   MetaNetX MNXR69431

4. 4-(cytidine 5-diphospho)-2-C-methyl-D-erythritol kinase (CDPMEK), EC 2.7.1.148
   4-(cytidine 5-diphospho)-2-C-methyl-D-erythritol + ATP => 2-phospho-4-(cytidine 5-diphospho)-2-C-methyl-D-erythritol + ADP + H+  (cytosol)
   Genes: ADI20_RS00945
   MetaNetX MNXR1102

5. 2-C-methyl-D-erythritol 2,4-cyclodiphosphate synthase (MECDPS), EC 4.6.1.12
   2-phospho-4-(cytidine 5-diphospho)-2-C-methyl-D-erythritol => 2-C-methyl-D-erythritol 2,4-cyclodiphosphate + CMP  (cytosol)
   MetaNetX MNXR3474

6. 2C-methyl-D-erythritol 2,4 cyclodiphosphate dehydratase (MECDPDH2), EC 1.17.7.1
   2-C-methyl-D-erythritol 2,4-cyclodiphosphate + NADH => 1-hydroxy-2-methyl-2-(E)-butenyl 4-diphosphate + H2O + NAD+  (cytosol)
   MetaNetX MNXR55700

7. 1-hydroxy-2-methyl-2-(E)-butenyl 4-diphosphate reductase (dmpp) (DMPPS), EC 1.17.1.2
   1-hydroxy-2-methyl-2-(E)-butenyl 4-diphosphate + H+ + NADH => Dimethylallyl diphosphate + H2O + NAD+  (cytosol)
   MetaNetX MNXR68731

8. all-trans-Heptaprenyltransferase (HETT), EC 2.5.1.90
   all-trans-Heptaprenyl diphosphate + Isopentenyl diphosphate => all-trans-Octaprenyl diphosphate + Diphosphate  (cytosol)
   MetaNetX MNXR74518

Genes: ADI20_RS00945, ADI20_RS10240